Glutathione metabolism in Homo sapiens
Subsystem of blankName (saracardoso/Metabolic_Models), a genome-scale metabolic model of Homo sapiens. It holds 17 reactions and 33 genes.

- formylglutathione + H+ + NADH <-> hydroxymethylglutathione + NAD+ in the cytosol. MAR03933 (EC 1.1.1.284), encoded by ADH5. PMID 18288723. KEGG R06983; MetaNetX MNXR105463, MNXR99237.
- formylglutathione + H2O -> formate + GSH + H+ in the cytosol. MAR03937 (EC 3.1.2.12), encoded by ESD. PMID 18288723. KEGG R00527; MetaNetX MNXR104357.
- 2 GSH + H2O2 -> GSSG + 2 H2O in the cytosol. MAR04116 (EC 1.11.1.9, 1.11.1.15), encoded by GPX7 or PRDX1 or PRDX6 or PRDX5 or GPX8 or PRDX3 or GPX4 or PRDX2 or GPX2 or GPX6 or GPX3 or GPX5 or GPX1. PMID 12427732, 2229017, 25178, 28781, 4209402, 6882790, 7437054. Rhea 16834, 16833; KEGG R00274; MetaNetX MNXR100446. Closed in the default model.
- GSSG + H+ + NADH -> 2 GSH + NAD+ in the cytosol. MAR03868 (EC 1.8.1.7), encoded by GSR. PMID 10781871, 12821209, 237878, 31912, 4380255, 8981046, 9621574. KEGG R00094; MetaNetX MNXR100097.
- GSH + H2O -> cys-gly + glutamate in the cytosol. MAR04175 (EC 2.3.2.2, 3.4.11.4), encoded by GGT5 or GGT1 or GGTLC2 or GGT7 or GGT2P or GGT6 or GGTLC3. PMID 1968061, 3511062. KEGG R00494; MetaNetX MNXR100136. Closed in the default model.
- cys-gly + H2O -> cysteine + glycine in the cytosol. MAR04328 (EC 3.4.11.1, 3.4.11.2), encoded by LAP3 or NPEPPS or ANPEP. PMID 16189153, 9751082. KEGG R00899; MetaNetX MNXR95828. Closed in the default model.
- ATP + cysteine + glutamate -> ADP + gamma-glutamyl-cysteine + H+ + Pi in the cytosol. MAR04324 (EC 6.3.2.2), encoded by GCLC and GCLM. PMID 10218110, 10978506. KEGG R00894; MetaNetX MNXR100074.
- ATP + gamma-glutamyl-cysteine + glycine -> ADP + GSH + H+ + Pi in the cytosol. MAR04326 (EC 6.3.2.3), encoded by GSS. PMID 10978506, 11080313, 2888673. Rhea 13558, 13557; KEGG R00497; MetaNetX MNXR100450.
- alanine [cytosol] + GSH [cytosol] -> (5-L-glutamyl)-L-amino acid [extracellular] + cys-gly [extracellular]. MAR08769 (EC 2.3.2.2), encoded by GGT5 or GGT1 or GGTLC2 or GGT7 or GGT2P or GGTLC1 or GGT6. MetaNetX MNXR100452.
- (5-L-glutamyl)-L-amino acid [extracellular] -> 5-oxoproline [cytosol] + alanine [cytosol]. MAR08770 (EC 2.3.2.4), encoded by GGCT or GGACT. MetaNetX MNXR100126.
- 5-oxoproline + ATP + 2 H2O -> ADP + glutamate + H+ + Pi in the cytosol. MAR03889 (EC 3.5.2.9), encoded by OPLAH. PMID 10078874, 9516961. KEGG R00251; MetaNetX MNXR102200. Closed in the default model.
- cys-gly + H2O -> cysteine + glycine in the extracellular. MAR04329 (EC 3.4.11.1, 3.4.11.2), encoded by LAP3 or NPEPPS or ANPEP. PMID 16189153, 9751082. KEGG R00899; MetaNetX MNXR95828. Closed in the default model.
- gamma-glutamyl-cysteine -> 5-oxoproline + cysteine in the cytosol. MAR04708 (EC 2.3.2.4), encoded by GGCT or GGACT. PMID 6137189. KEGG R02743; MetaNetX MNXR105350. Closed in the default model.
- 2 GSH + H2O2 -> GSSG + 2 H2O in the extracellular. MAR04120 (EC 1.11.1.9, 1.11.1.15), encoded by GPX7 or PRDX1 or PRDX6 or PRDX5 or GPX8 or PRDX3 or GPX4 or PRDX2 or GPX2 or GPX6 or GPX3 or GPX5 or GPX1. PMID 12427732, 2229017, 25178, 28781, 4209402, 6882790, 7437054. Rhea 16834, 16833; KEGG R00274; MetaNetX MNXR100446.
- GSH + H2O -> cys-gly + glutamate in the extracellular. MAR04176 (EC 2.3.2.2, 3.4.11.4), encoded by GGT5 or GGT1 or GGTLC2 or GGT7 or GGT2P or GGT6 or GGTLC3. PMID 1968061, 3511062. KEGG R00494; MetaNetX MNXR100136. Closed in the default model.
- GSSG + H+ + NADH -> 2 GSH + NAD+ in the mitochondria. MAR03869 (EC 1.8.1.7), encoded by GSR. PMID 10781871, 12821209, 237878, 31912, 4380255, 8981046, 9621574. KEGG R00094; MetaNetX MNXR100097.
- 2 GSH + H2O2 -> GSSG + 2 H2O in the mitochondria. MAR04121 (EC 1.11.1.9, 1.11.1.15), encoded by GPX7 or PRDX1 or PRDX6 or PRDX5 or GPX8 or PRDX3 or GPX4 or PRDX2 or GPX2 or GPX6 or GPX3 or GPX5 or GPX1. PMID 12427732, 2229017, 25178, 28781, 4209402, 6882790, 7437054. Rhea 16834, 16833; KEGG R00274; MetaNetX MNXR100446. Closed in the default model.